Transport in Paracoccus yeei FDAARGOS 252
Subsystem of EMBL GEMs Paracoccus yeei FDAARGOS 252, a genome-scale metabolic model of Paracoccus yeei FDAARGOS 252. It holds 72 reactions and 82 genes.
The model file names no subsystems; reactions are grouped by the subsystem or pathway that their identifiers have in BiGG, VMH, KEGG or MetaCyc, so a group may be only a fragment of its pathway.

1. 3  AMP transport inout via proton symport
   3'-AMP [extracellular space] + H+ [extracellular space] <-> H+ [cytosol] + 3'-AMP [cytosol]

2. 3  CMP transport in via proton symport
   3'-cmp [extracellular space] + H+ [extracellular space] <-> H+ [cytosol] + 3'-cmp [cytosol]

3. Guanosine 3  phsophate transport inout via proton symport
   3'-GMP [extracellular space] + H+ [extracellular space] <-> H+ [cytosol] + 3'-GMP [cytosol]

4. 3  UMP transport in via proton symport
   3'-UMP [extracellular space] + H+ [extracellular space] <-> H+ [cytosol] + 3'-UMP [cytosol]

5. 4 aminobenzoate extracellular to cytosol
   4-Aminobenzoate [extracellular space] <-> 4-Aminobenzoate [cytosol]

6. L-alanine transport via ABC system
   ATP [cytosol] + H2O [cytosol] + L-Alanine [extracellular space] -> ADP [cytosol] + L-Alanine [cytosol] + H+ [cytosol] + Phosphate [cytosol]
   Genes: WP_080622565.1 and WP_080623062.1 and WP_080623063.1 and WP_080623064.1 and WP_080623065.1

7. L-arabinose transport via proton symport
   L-Arabinose [extracellular space] + H+ [extracellular space] <-> L-Arabinose [cytosol] + H+ [cytosol]
   Genes: WP_080621721.1

8. L asparagine reversible transport via proton symport
   L-Asparagine [extracellular space] + H+ [extracellular space] <-> L-Asparagine [cytosol] + H+ [cytosol]
   Genes: WP_080620310.1

9. Butanesulfonate transport via ABC system
   ATP [cytosol] + H2O [cytosol] + Butanesulfonate [extracellular space] -> ADP [cytosol] + H+ [cytosol] + Phosphate [cytosol] + Butanesulfonate [cytosol]
   Genes: WP_080621318.1 and WP_080621418.1 and WP_080623310.1

10. Calcium transport inout via proton antiporter
   Calcium [cytosol] + H+ [extracellular space] <-> H+ [cytosol] + Calcium [extracellular space]

11. Cadminum transport out via antiport
   Cadmium [cytosol] + H+ [extracellular space] + Potassium [extracellular space] -> H+ [cytosol] + Potassium [cytosol] + Cadmium [extracellular space]
   Genes: WP_080623088.1

12. Choline sulfate transport in via ABC system
   ATP [cytosol] + H2O [cytosol] + Choline sulfate [extracellular space] -> ADP [cytosol] + H+ [cytosol] + Phosphate [cytosol] + Choline sulfate [cytosol]

13. Citrate transport in via Ni complex
   Citrate [extracellular space] + H+ [extracellular space] + Nickel [extracellular space] -> Citrate [cytosol] + H+ [cytosol] + Nickel [cytosol]

14. Chromate transport out via proton antiport
   H+ [extracellular space] + Chromate [cytosol] -> H+ [cytosol] + Chromate [extracellular space]
   Genes: WP_080621388.1 or WP_080622528.1

15. Copper export via ATPase, EC 3.6.3.4
   ATP [cytosol] + Cu2+ [cytosol] + H2O [cytosol] -> ADP [cytosol] + H+ [cytosol] + Phosphate [cytosol] + Cu2+ [extracellular space]
   Genes: WP_080622750.1

16. D-alanine transport via proton symport
   D-Alanine [extracellular space] + H+ [extracellular space] <-> D-Alanine [cytosol] + H+ [cytosol]
   Genes: WP_080621422.1

17. Dextrin transport in via proton symport
   H+ [extracellular space] + Dextrin [extracellular space] -> H+ [cytosol] + Dextrin [cytosol]

18. Ethanesulfonate transport via ABC system
   ATP [cytosol] + H2O [cytosol] + Ethanesulfonate [extracellular space] -> ADP [cytosol] + H+ [cytosol] + Phosphate [cytosol] + Ethanesulfonate [cytosol]
   Genes: WP_080621318.1 and WP_080621418.1 and WP_080623310.1

19. Iron (II) transport via ABC system
   ATP [cytosol] + H2O [cytosol] + Fe2+ [extracellular space] -> ADP [cytosol] + Fe2+ [cytosol] + H+ [cytosol] + Phosphate [cytosol]
   Genes: WP_080622932.1

20. Ferric iron uptake, plasma membrane
   Fe3+ [extracellular space] -> Fe3+ [cytosol]
   Genes: WP_080620742.1 and WP_080620744.1 and WP_080620745.1

21. D-fructose transport via PEP:Pyr PTS
   Phosphoenolpyruvate [cytosol] + D-Fructose [extracellular space] -> D-Fructose 1-phosphate [cytosol] + Pyruvate [cytosol]
   Genes: E2975_RS11365 [WP_028721290_1] or (WP_080622141.1 and WP_080622143.1)

22. D-galactose transport via ABC system, EC 3.6.3.17
   ATP [cytosol] + H2O [cytosol] + D-Galactose [extracellular space] -> ADP [cytosol] + D-Galactose [cytosol] + H+ [cytosol] + Phosphate [cytosol]
   Genes: E2975_RS05415 [WP_028719277_1] or (E2975_RS05415 [WP_028719277_1] and WP_080620338.1 and WP_080620339.1)

23. D-galactonate transport via proton symport, reversible
   D-Galactonate [extracellular space] + H+ [extracellular space] <-> D-Galactonate [cytosol] + H+ [cytosol]
   Genes: WP_080621920.1

24. Galactarate transport in via proton symport
   H+ [extracellular space] + D Galactarate [extracellular space] -> H+ [cytosol] + D Galactarate [cytosol]

25. Galactitol transport via PEP:Pyr PTS
   Phosphoenolpyruvate [cytosol] + Galactitol [extracellular space] -> Galactitol 1-phosphate [cytosol] + Pyruvate [cytosol]

26. D-galacturonate transport via proton symport, reversible
   D-Galacturonate [extracellular space] + H+ [extracellular space] <-> D-Galacturonate [cytosol] + H+ [cytosol]
   Genes: WP_080621920.1

27. D-glucose transport via ABC system, EC 3.6.3.17
   ATP [cytosol] + H2O [cytosol] + D-Glucose [extracellular space] -> ADP [cytosol] + D-Glucose [cytosol] + H+ [cytosol] + Phosphate [cytosol]
   Genes: WP_080621329.1 and WP_080622189.1 and WP_080623276.1

28. D-gluconate transport via proton symport, reversible
   D-Gluconate [extracellular space] + H+ [extracellular space] <-> D-Gluconate [cytosol] + H+ [cytosol]

29. D-glucuronate transport via proton symport, reversible
   D-Glucuronate [extracellular space] + H+ [extracellular space] <-> D-Glucuronate [cytosol] + H+ [cytosol]
   Genes: WP_080621920.1

30. L-glutamate transport via ABC system, EC 3.6.3.21
   ATP [cytosol] + H2O [cytosol] + L-Glutamate [extracellular space] -> ADP [cytosol] + L-Glutamate [cytosol] + H+ [cytosol] + Phosphate [cytosol]
   Genes: WP_080620968.1 and WP_080623218.1

31. Na+/glutamate symport
   L-Glutamate [extracellular space] + Sodium [extracellular space] -> L-Glutamate [cytosol] + Sodium [cytosol]
   Genes: WP_080620068.1

32. Glycine transport via ABC system
   ATP [cytosol] + H2O [cytosol] + Glycine [periplasm] -> ADP [cytosol] + Glycine [cytosol] + H+ [cytosol] + Phosphate [cytosol]
   Genes: (E2975_RS07945 [WP_028718418_1] and E2975_RS07960 [WP_028718421_1] and WP_080623030.1 and WP_080623031.1) or (E2975_RS18755 [WP_036762416_1] and WP_080622563.1 and WP_080622564.1 and WP_080622565.1 and WP_080622566.1)

33. Glycine betaine transport via ABC system
   ATP [cytosol] + H2O [cytosol] + Glycine betaine [extracellular space] -> ADP [cytosol] + Glycine betaine [cytosol] + H+ [cytosol] + Phosphate [cytosol]
   Genes: E2975_RS10980 [WP_028719249_1] and E2975_RS10985 [WP_028719250_1] and E2975_RS14070 [WP_028719404_1]

34. Glycine betaine transport via proton symport, reversible
   Glycine betaine [extracellular space] + H+ [extracellular space] <-> Glycine betaine [cytosol] + H+ [cytosol]
   Genes: WP_080622985.1

35. Sn-Glycerol 3-phosphate transport via ABC system, EC 3.6.3.20
   ATP [cytosol] + H2O [cytosol] + Glycerol 3-phosphate [extracellular space] -> ADP [cytosol] + Glycerol 3-phosphate [cytosol] + H+ [cytosol] + Phosphate [cytosol]
   Genes: WP_080621327.1 and WP_080621581.1 and WP_080621582.1 and WP_080621583.1

36. Hexadecanoate transport via proton symport
   H+ [periplasm] + Hexadecanoate (n-C16:0) [periplasm] -> H+ [cytosol] + Hexadecanoate (n-C16:0) [cytosol]
   Genes: WP_080621711.1

37. Hexanesulfonate transport via ABC system
   ATP [cytosol] + H2O [cytosol] + Hexanesulfonate [extracellular space] -> ADP [cytosol] + H+ [cytosol] + Phosphate [cytosol] + Hexanesulfonate [cytosol]
   Genes: WP_080621318.1 and WP_080621418.1 and WP_080623310.1

38. Mercury transport
   Hg2+ [extracellular space] <-> Hg2+ [cytosol]

39. L histidine reversible transport via proton symport
   H+ [extracellular space] + L-Histidine [extracellular space] <-> H+ [cytosol] + L-Histidine [cytosol]
   Genes: WP_080622892.1

40. L-isoleucine transport via ABC system
   ATP [cytosol] + H2O [cytosol] + L-Isoleucine [extracellular space] -> ADP [cytosol] + H+ [cytosol] + L-Isoleucine [cytosol] + Phosphate [cytosol]
   Genes: WP_080622565.1 and WP_080623062.1 and WP_080623063.1 and WP_080623064.1 and WP_080623065.1

41. Isethionate transport via ABC system
   ATP [cytosol] + H2O [cytosol] + Isethionate [extracellular space] -> ADP [cytosol] + H+ [cytosol] + Phosphate [cytosol] + Isethionate [cytosol]
   Genes: WP_080621318.1 and WP_080621418.1 and WP_080623310.1

42. L-leucine transport via ABC system
   ATP [cytosol] + H2O [cytosol] + L-Leucine [extracellular space] -> ADP [cytosol] + H+ [cytosol] + L-Leucine [cytosol] + Phosphate [cytosol]
   Genes: WP_080622565.1 and WP_080623062.1 and WP_080623063.1 and WP_080623064.1 and WP_080623065.1

43. L LACt3
   L-Lactate [cytosol] + H+ [extracellular space] -> H+ [cytosol] + L-Lactate [extracellular space]
   Genes: WP_080622298.1

44. L lysine transport out via proton antiport reversible
   L-Lysine [cytosol] + H+ [extracellular space] -> H+ [cytosol] + L-Lysine [extracellular space]
   Genes: E2975_RS10160 [WP_036762707_1]

45. Maltose transport via ABC system, EC 3.6.3.19
   ATP [cytosol] + H2O [cytosol] + Maltose [extracellular space] -> ADP [cytosol] + H+ [cytosol] + Maltose [cytosol] + Phosphate [cytosol]
   Genes: WP_080621329.1 and WP_080622189.1 and WP_080623276.1

46. MALTHPabc
   ATP [cytosol] + H2O [cytosol] + Maltoheptaose [extracellular space] -> ADP [cytosol] + H+ [cytosol] + Maltoheptaose [cytosol] + Phosphate [cytosol]
   Genes: WP_080621329.1 and WP_080622189.1 and WP_080623276.1

47. Malate transport via diffusion (periplasm to cytosol)
   H+ [periplasm] + L-Malate [periplasm] <-> H+ [cytosol] + L-Malate [cytosol]

48. MAN1P transport inout via proton symport
   H+ [extracellular space] + D-Mannose 1-phosphate [extracellular space] <-> H+ [cytosol] + D-Mannose 1-phosphate [cytosol]

49. L-methionine transport via ABC system
   ATP [cytosol] + H2O [cytosol] + L-Methionine [extracellular space] -> ADP [cytosol] + H+ [cytosol] + L-Methionine [cytosol] + Phosphate [cytosol]
   Genes: E2975_RS14435 [WP_028718308_1] and WP_080622002.1 and WP_080622003.1

50. Magnesium transport in/out via permease (no H+)
   Magnesium [extracellular space] -> Magnesium [cytosol]
   Genes: mgtE [WP_028720971_1]

51. Manganese transport via ABC system, EC 3.6.3.35
   ATP [cytosol] + H2O [cytosol] + Mn2+ [extracellular space] -> ADP [cytosol] + H+ [cytosol] + Mn2+ [cytosol] + Phosphate [cytosol]
   Genes: WP_080621658.1

52. Manganese transport in via proton symport
   H+ [extracellular space] + Mn2+ [extracellular space] -> H+ [cytosol] + Mn2+ [cytosol]
   Genes: WP_080623103.1

53. Methanesulfonate transport via ABC system
   ATP [cytosol] + H2O [cytosol] + Methanesulfonate [extracellular space] -> ADP [cytosol] + H+ [cytosol] + Methanesulfonate [cytosol] + Phosphate [cytosol]
   Genes: WP_080621318.1 and WP_080621418.1 and WP_080623310.1

54. Pdima translocase
   Phthiocerol dimycocerosate A (Mtb) [cytosol] -> Phthiocerol dimycocerosate A (Mtb) [extracellular space]

55. Phosphate transport via ABC system, EC 3.6.3.27
   ATP [cytosol] + H2O [cytosol] + Phosphate [extracellular space] -> ADP [cytosol] + H+ [cytosol] + 2 Phosphate [cytosol]
   Genes: WP_080621989.1

56. L-proline transport via ABC system
   ATP [cytosol] + H2O [cytosol] + L-Proline [extracellular space] -> ADP [cytosol] + H+ [cytosol] + Phosphate [cytosol] + L-Proline [cytosol]
   Genes: E2975_RS10980 [WP_028719249_1] and E2975_RS10985 [WP_028719250_1] and E2975_RS14070 [WP_028719404_1]

57. D-ribose transport via ABC system, EC 3.6.3.17
   ATP [cytosol] + H2O [cytosol] + D-Ribose [extracellular space] -> ADP [cytosol] + H+ [cytosol] + Phosphate [cytosol] + D-Ribose [cytosol]
   Genes: (E2975_RS05590 [WP_028719312_1] and WP_080620157.1 and WP_080620158.1) or (WP_080621329.1 and WP_080622189.1 and WP_080623276.1)

58. L-serine transport via ABC system (periplasm)
   ATP [cytosol] + H2O [cytosol] + L-Serine [periplasm] -> ADP [cytosol] + H+ [cytosol] + Phosphate [cytosol] + L-Serine [cytosol]
   Genes: E2975_RS18755 [WP_036762416_1] and WP_080622563.1 and WP_080622564.1 and WP_080622565.1 and WP_080622566.1

59. SKMt2
   H+ [extracellular space] + Shikimate [extracellular space] <-> H+ [cytosol] + Shikimate [cytosol]
   Genes: WP_080620378.1

60. Sulfate transport in via proton symport
   H+ [extracellular space] + Sulfate [extracellular space] -> H+ [cytosol] + Sulfate [cytosol]
   Genes: WP_080621585.1 or WP_080621960.1

61. Sulfur diffusion
   Sulfur [extracellular space] <-> Sulfur [cytosol]
   Genes: none (spontaneous)

62. Sulfoacetate transport via ABC system
   ATP [cytosol] + H2O [cytosol] + Sulfoacetate [extracellular space] -> ADP [cytosol] + H+ [cytosol] + Phosphate [cytosol] + Sulfoacetate [cytosol]
   Genes: WP_080621318.1 and WP_080621418.1 and WP_080623310.1

63. Sulfate transport via ABC system, EC 3.6.3.25
   ATP [cytosol] + H2O [cytosol] + Sulfate [extracellular space] -> ADP [cytosol] + H+ [cytosol] + Phosphate [cytosol] + Sulfate [cytosol]
   Genes: cysW [WP_028720273_1] and WP_080622732.1 and WP_080622733.1 and WP_080622734.1

64. Taurine transport via ABC system, EC 3.6.3.36
   ATP [cytosol] + H2O [cytosol] + Taurine [extracellular space] -> ADP [cytosol] + H+ [cytosol] + Phosphate [cytosol] + Taurine [cytosol]
   Genes: (WP_080620124.1 and WP_080622206.1 and WP_080622208.1) or (WP_080621318.1 and WP_080621418.1 and WP_080623310.1)

65. Thiosulfate transport via ABC system, EC 3.6.3.25
   ATP [cytosol] + H2O [cytosol] + Thiosulfate [extracellular space] -> ADP [cytosol] + H+ [cytosol] + Phosphate [cytosol] + Thiosulfate [cytosol]
   Genes: (cysW [WP_028720273_1] and WP_080620866.1 and WP_080622732.1 and WP_080622734.1) or (cysW [WP_028720273_1] and WP_080622732.1 and WP_080622733.1 and WP_080622734.1)

66. Uracil transport in via proton symport
   H+ [extracellular space] + Uracil [extracellular space] -> H+ [cytosol] + Uracil [cytosol]
   Genes: E2975_RS21040 [WP_028717814_1] or WP_080620441.1 or WP_080623396.1

67. Urate permease
   H+ [extracellular space] + Urate [extracellular space] <-> H+ [cytosol] + Urate [cytosol]
   Genes: WP_080623020.1

68. L-valine transport via ABC system
   ATP [cytosol] + H2O [cytosol] + L-Valine [extracellular space] -> ADP [cytosol] + H+ [cytosol] + Phosphate [cytosol] + L-Valine [cytosol]
   Genes: WP_080622565.1 and WP_080623062.1 and WP_080623063.1 and WP_080623064.1 and WP_080623065.1

69. Xanthine transport in via proton symport
   H+ [extracellular space] + Xanthine [extracellular space] -> H+ [cytosol] + Xanthine [cytosol]
   Genes: WP_080622554.1 or WP_080622585.1

70. D-xylose transport via ABC system
   ATP [cytosol] + H2O [cytosol] + D-Xylose [extracellular space] -> ADP [cytosol] + H+ [cytosol] + Phosphate [cytosol] + D-Xylose [cytosol]
   Genes: (chvE [WP_028719195_1] and WP_080621351.1 and WP_080621353.1) or (WP_080621329.1 and WP_080622189.1 and WP_080623276.1)

71. Zinc transport out via antiport
   Zinc [cytosol] + H+ [extracellular space] + Potassium [extracellular space] -> H+ [cytosol] + Potassium [cytosol] + Zinc [extracellular space]
   Genes: WP_080623088.1

72. Zinc transport via ABC system, EC 3.6.3.5
   ATP [cytosol] + H2O [cytosol] + Zinc [extracellular space] -> ADP [cytosol] + H+ [cytosol] + Phosphate [cytosol] + Zinc [cytosol]
   Genes: WP_080621658.1